Cardiolipin Biosynthesis CL(18:1(9Z)/22:5(7Z,10Z,13Z,16Z,19Z)/18:0/18:0) (SMP0216119, PW217812)

Organism: Homo sapiens
Category: Metabolite Pathway / Metabolic

Description:
Cardiolipin (CL) is an important component of the inner mitochondrial membrane where it constitutes about 20% of the total lipid composition. It is essential for the optimal function of numerous enzymes that are involved in mitochondrial energy metabolism (Wikipedia). Cardiolipin biosynthesis occurs mainly in the mitochondria, but there also exists an alternative synthesis route for CDP-diacylglycerol that takes place in the endoplasmic reticulum. This second route may supplement this pathway. All membrane-localized enzymes are coloured dark green in the image. First, dihydroxyacetone phosphate (or glycerone phosphate) from glycolysis is used by the cytosolic enzyme glycerol-3-phosphate dehydrogenase [NAD(+)] to synthesize sn-glycerol 3-phosphate. Second, the mitochondrial outer membrane enzyme glycerol-3-phosphate acyltransferase esterifies an acyl-group to the sn-1 position of sn-glycerol 3-phosphate to form 1-acyl-sn-glycerol 3-phosphate (lysophosphatidic acid or LPA). Third, the enzyme 1-acyl-sn-glycerol-3-phosphate acyltransferase converts LPA into phosphatidic acid (PA or 1,2-diacyl-sn-glycerol 3-phosphate) by esterifying an acyl-group to the sn-2 position of the glycerol backbone. PA is then transferred to the inner mitochondrial membrane to continue cardiolipin synthesis. Fourth, magnesium-dependent phosphatidate cytidylyltransferase catalyzes the conversion of PA into CDP-diacylglycerol. Fifth, CDP-diacylglycerol--glycerol-3-phosphate 3-phosphatidyltransferase synthesizes phosphatidylglycerophosphate (PGP). Sixth, phosphatidylglycerophosphatase and protein-tyrosine phosphatase dephosphorylates PGP to form phosphatidylglycerol (PG). Last, cardiolipin synthase catalyzes the synthesis of cardiolipin by transferring a phosphatidyl group from a second CDP-diacylglycerol to PG. It requires a divalent metal cation cofactor.

Reactions among these elements:
1. Dihydroxyacetone phosphate + NADH => Glycerol 3-phosphate + NAD; enzyme: Glycerol-3-phosphate dehydrogenase [NAD(+)], cytoplasmic (GPD1)
2. Oleoyl-CoA + Glycerol 3-phosphate => Coenzyme A + LysoPA(18:1(9Z)/0:0); enzyme: Glycerol-3-phosphate acyltransferase (GPAM), glycerol-3-phosphate acyltransferase
3. LysoPA(18:1(9Z)/0:0) + Clupanodonoyl-CoA => PA(18:1(9Z)/22:5(7Z,10Z,13Z,16Z,19Z)) + Coenzyme A; enzyme: 1-Acyl-sn-glycerol-3-phosphate acyltransferase epsilon (AGPAT5)
4. Cytidine triphosphate + PA(18:1(9Z)/22:5(7Z,10Z,13Z,16Z,19Z)) => Pyrophosphate + CDP-DG(18:1(9Z)/22:5(7Z,10Z,13Z,16Z,19Z)); enzyme: Phosphatidate cytidylyltransferase 2 (CDS2)
5. CDP-DG(18:1(9Z)/22:5(7Z,10Z,13Z,16Z,19Z)) + Glycerol 3-phosphate => PGP(18:1(9Z)/22:5(7Z,10Z,13Z,16Z,19Z)) + Cytidine monophosphate; enzyme: CDP-diacylglycerol--glycerol-3-phosphate 3-phosphatidyltransferase, mitochondrial (PGS1)

Proteins:
Glycerol-3-phosphate dehydrogenase [NAD(+)], cytoplasmic (GPD1, P21695); 1-Acyl-sn-glycerol-3-phosphate acyltransferase epsilon (AGPAT5, Q9NUQ2); Phosphatidate cytidylyltransferase 2 (CDS2, O95674); CDP-diacylglycerol--glycerol-3-phosphate 3-phosphatidyltransferase, mitochondrial (PGS1, Q32NB8); Phosphatidylglycerophosphatase and protein-tyrosine phosphatase 1 (PTPMT1, Q8WUK0); Cardiolipin synthase (CRLS1, Q9UJA2); Glycerol-3-phosphate acyltransferase

Genes in the diagram:
GPAM

Metabolites:
CDP-DG(18:0/18:0); CDP-DG(18:1(9Z)/22:5(7Z,10Z,13Z,16Z,19Z)); Clupanodonoyl-CoA; Coenzyme A; Cytidine monophosphate; Cytidine triphosphate; Dihydroxyacetone phosphate; Glycerol 3-phosphate; Hydrogen Ion; LysoPA(18:1(9Z)/0:0); NAD; NADH; Oleoyl-CoA; PA(18:1(9Z)/22:5(7Z,10Z,13Z,16Z,19Z)); PG(16:0/16:0); PGP(18:1(9Z)/22:5(7Z,10Z,13Z,16Z,19Z)); Phosphate; Pyrophosphate; Water

References:
PMID 16678169, PMID 21173190, PMID 22409430, PMID 16460752, PMID 24549054, PMID 7772607, PMID 14702039, PMID 17974005